One subsystem of AGORA2 Escherichia coli 95 0941, a genome-scale metabolic model of Escherichia coli 95 0941, version 2.01: 185 reactions and 4 genes.

1. 1-hydroxy S-ibuprofen beta-glucuronidase
   1-hydroxy S-ibuprofen-glucuronide + H2O → 1-hydroxy S-ibuprofen + D-glucuronate + H+  (cytosol)
   Genes: 869674.3.2890_56.peg

2. 1-OH-midazolam-glucuronide beta-glucuronidase
   1-OH-midazolam-glucuronide + H2O → 1-OH-midazolam + D-glucuronate  (cytosol)
   Genes: 869674.3.2890_56.peg

3. 2-hydroxy-atorvastatin-acyl-glucuronide beta-glucuronidase
   2-hydroxy-atorvastatin-acyl-glucuronide + H2O → 2-hydroxy-atorvastatin-acid / ortho-hydroxy-atorvastatin acid + D-glucuronate + H+  (cytosol)
   Genes: 869674.3.2890_56.peg

4. 2-hydroxy-atorvastatin-lactone-glucuronide beta-glucuronidase
   2-hydroxy-atorvastatin-lactone-glucuronide + H2O → 2-hydroxy-atorvastatin-lactone / ortho-hydroxy-atorvastatin lactone + D-glucuronate  (cytosol)
   Genes: 869674.3.2890_56.peg

5. 2-hydroxy-S-ibuprofen beta-glucuronidase
   2-hydroxy S-ibuprofen-glucuronide + H2O → 2-hydroxy-S-ibuprofen + D-glucuronate + H+  (cytosol)
   Genes: 869674.3.2890_56.peg

6. 2-Hydroxy Carbamazepine Glucuronide beta-glucuronidase
   2-Hydroxy Carbamazepine Glucuronide + H2O → 2-Hydroxycarbamazepine + D-glucuronate  (cytosol)
   Genes: 869674.3.2890_56.peg

7. 2-Hydroxymetronidazole Glucuronide beta-glucuronidase
   2-Hydroxymetronidazole Glucuronide + H2O → 2-Hydroxymetronidazole + D-glucuronate  (cytosol)
   Genes: 869674.3.2890_56.peg

8. 3-hydroxy S-ibuprofen beta-glucuronidase
   3-hydroxy S-ibuprofen-glucuronide + H2O → 3-hydroxy S-ibuprofen + D-glucuronate + H+  (cytosol)
   Genes: 869674.3.2890_56.peg

9. 3-Hydroxy Carbamazepine Glucuronide beta-glucuronidase
   3-Hydroxy Carbamazepine Glucuronide + H2O → 3-Hydroxycarbamazepine + D-glucuronate  (cytosol)
   Genes: 869674.3.2890_56.peg

10. 3-Hydroxydesloratadine Glucuronide beta-glucuronidase
   3-Hydroxydesloratadine Glucuronide + H2O → 3-Hydroxydesloratadine + D-glucuronate  (cytosol)
   Genes: 869674.3.2890_56.peg

11. 3-Hydroxy N-Desethylamiodarone Glucuronide (3-Hydroxy_MDEA_Glc) (M15) beta-glucuronidase
   3-Hydroxy N-Desethylamiodarone Glucuronide (3-Hydroxy_MDEA_Glc) (M15) + H2O → 3-Hydroxy N-Desethylamiodarone (3-Hydroxy_MDEA) (M8) + D-glucuronate  (cytosol)
   Genes: 869674.3.2890_56.peg

12. 3-Hydroxymorphinan O-Glucuronide beta-glucuronidase
   3-Hydroxymorphinan O-Glucuronide + H2O → 3-Hydroxymorphinan + D-glucuronate  (cytosol)
   Genes: 869674.3.2890_56.peg

13. 4-Dehydroxytempol 1-O-Glucuronide beta-glucuronidase
   4-Dehydroxytempol 1-O-Glucuronide + H2O → 4-Dehydroxytempol + D-glucuronate + H+  (cytosol)
   Genes: 869674.3.2890_56.peg

14. 4-OH-midazolam-glucuronide beta-glucuronidase
   4-OH-midazolam-glucuronide + H2O → 4-OH-midazolam + D-glucuronate  (cytosol)
   Genes: 869674.3.2890_56.peg

15. 4-Hydroxydiclofenac Glucuronide beta-glucuronidase
   4-Hydroxydiclofenac Glucuronide + H2O → 4-Hydroxydiclofenac + D-glucuronate + H+  (cytosol)
   Genes: 869674.3.2890_56.peg

16. 4-Hydroxybenzyl Ketoprofen Glucuronide beta-glucuronidase
   4-Hydroxybenzyl Ketoprofen Glucuronide + H2O → 4-Hydroxybenzyl Ketoprofen + D-glucuronate + H+  (cytosol)
   Genes: 869674.3.2890_56.peg

17. 4-Hydroxy Levamisole Glucuronide beta-glucuronidase
   4-Hydroxy Levamisole Glucuronide + H2O → 4-Hydroxy Levamisole (M1) + D-glucuronate  (cytosol)
   Genes: 869674.3.2890_56.peg

18. 4-Hydroxymethamphetamine Glucuronide beta-glucuronidase
   4-Hydroxymethamphetamine Glucuronide + H2O → 4-Hydroxymethamphetamine + D-glucuronate + H+  (cytosol)
   Genes: 869674.3.2890_56.peg

19. 4-Hydroxypropranolol Glucuronide beta-glucuronidase
   4-Hydroxypropranolol Glucuronide + H2O → 4-Hydroxypropanolol + D-glucuronate  (cytosol)
   Genes: 869674.3.2890_56.peg

20. 4-Hydroxy Triazolam Glucuronide beta-glucuronidase
   4-Hydroxy Triazolam Glucuronide + H2O → 4-Hydroxytriazolam + D-glucuronate  (cytosol)
   Genes: 869674.3.2890_56.peg

21. 4-Hydroxyvoriconazole Glucuronide beta-glucuronidase
   4-Hydroxyvoriconazole Glucuronide + H2O → 4-Hydroxyvoriconazole + D-glucuronate + H+  (cytosol)
   Genes: 869674.3.2890_56.peg

22. Dihydrouracil Dehydrogenase (NADP) (5,6-dihydro-fluorouracil)
   5,6-Dihydro-5-fluorouracil + NADP+ ⇌ 5-Fluorouracil + H+ + NADPH  (cytosol)
   Genes: 869674.3.3434_36.peg

23. 5-hydroxy-fluvastatin-glucuronide beta-glucuronidase
   5-hydroxy-fluvastatin-glucuronide + H2O → 5-hydroxy-fluvastatin + D-glucuronate  (cytosol)
   Genes: 869674.3.2890_56.peg

24. 5-Hydroxy-Sulfapyridine-O-Glucuronide beta-glucuronidase
   5-Hydroxy-Sulfapyridine-O-Glucuronide + H2O → 5-Hydroxy-Sulfapyridine + D-glucuronate + H+  (cytosol)
   Genes: 869674.3.2890_56.peg

25. 6-beta-OH-gliclazide-glucuronide beta-glucuronidase
   6-beta-OH-gliclazide-glucuronide + H2O → 6-beta-OH-gliclazide + D-glucuronate  (cytosol)
   Genes: 869674.3.2890_56.peg

26. 6-hydroxy-fluvastatin-glucuronide beta-glucuronidase
   6-hydroxy-fluvastatin-glucuronide + H2O → 6-hydroxy-fluvastatin + D-glucuronate  (cytosol)
   Genes: 869674.3.2890_56.peg

27. 7-beta-OH-gliclazide beta-glucuronidase
   7-beta-OH-gliclazide-glucuronide + H2O → 7-beta-OH-gliclazide + D-glucuronate  (cytosol)
   Genes: 869674.3.2890_56.peg

28. 7-hydroxy-Efavirenz Glucuronide beta-glucuronidase
   7-hydroxy-Efavirenz Glucuronide + H2O → 7-hydroxy-Efavirenz + D-glucuronate + H+  (cytosol)
   Genes: 869674.3.2890_56.peg

29. 8 14-Dihydroxyefavirenz Glucuronide beta-glucuronidase
   8,14-Dihydroxyefavirenz Glucuronide + H2O → 8,14-Dihydroxyefavirenz + D-glucuronate + H+  (cytosol)
   Genes: 869674.3.2890_56.peg

30. 8-hydroxy-Efavirenz Glucuronide beta-glucuronidase
   8-hydroxy-Efavirenz Glucuronide + H2O → 8-hydroxy-Efavirenz + D-glucuronate + H+  (cytosol)
   Genes: 869674.3.2890_56.peg

31. 5-aminosalicylic acid acetylation
   5-Aminosalicylic Acid (Mesalamine) + Acetyl-CoA → N-Acetyl-5-Aminosalicylic Acid + CoA  (cytosol)
   Genes: 869674.3.2695_48.peg

32. Acetaminophen glucuronide beta-glucuronidase
   Acetaminophen glucuronide + H2O → acetaminophen/ paracetamol + D-glucuronate  (cytosol)
   Genes: 869674.3.2890_56.peg

33. Acetaminophen Glucuronide beta-glucuronidase
   Acetaminophen Glucuronide + H2O → acetaminophen/ paracetamol + D-glucuronate  (cytosol)
   Genes: 869674.3.2890_56.peg

34. Acetyl 4-Aminobenzoylglycine Glucuronide beta-glucuronidase
   Acetyl 4-Aminobenzoylglycine Glucuronide + H2O → Acetyl 4-Aminobenzoylglycine + D-glucuronate  (cytosol)
   Genes: 869674.3.2890_56.peg

35. Glycerone Phosphate Phosphohydrolase (Fostamatinib), periplasmatic
   O2 [periplasm] + R788 (Fostamatinib) [periplasm] → CO2 [periplasm] + H+ [cytosol] + phosphate [cytosol] + R406 [periplasm]

36. 4-Hydroxyalprazolam Glucuronide beta-glucuronidase
   4-Hydroxyalprazolam Glucuronide + H2O → 4-Hydroxyalprazolam + D-glucuronate  (cytosol)
   Genes: 869674.3.2890_56.peg

37. Alpha-Hydroxyalprazolam Glucuronide beta-glucuronidase
   Alpha-Hydroxyalprazolam Glucuronide + H2O → Alpha-Hydroxyalprazolam + D-glucuronate  (cytosol)
   Genes: 869674.3.2890_56.peg

38. Desmethylalfentanil Glucuronide (AM14 Glucuronide) beta-glucuronidase
   Desmethylalfentanil Glucuronide (AM14 Glucuronide) + H2O → Desmethylalfentanil (AM14) + D-glucuronate + H+  (cytosol)
   Genes: 869674.3.2890_56.peg

39. AM1c-glucuronide (cyclosporine) beta-glucuronidase
   AM1c-glucuronide (cyclosporine) + H2O → AM1c (cyclosporine) + D-glucuronate  (cytosol)
   Genes: 869674.3.2890_56.peg

40. N-(4-Hydroxyphenyl)Propanamide Glucuronide (AM5 Glucuronide) beta-glucuronidase
   N-(4-Hydroxyphenyl)Propanamide Glucuronide (AM5 Glucuronide) + H2O → N-(4-Hydroxyphenyl)Propanamide (AM5) + D-glucuronate + H+  (cytosol)
   Genes: 869674.3.2890_56.peg

41. Desmethylnoralfentanil Glucuronide (AM6 Glucuronide) beta-glucuronidase
   Desmethylnoralfentanil Glucuronide (AM6 Glucuronide) + H2O → Desmethylnoralfentanil (AM6) + D-glucuronate + H+  (cytosol)
   Genes: 869674.3.2890_56.peg

42. Carboxylamiodarone Glucuronide (M19) beta-glucuronidase
   Carboxylamiodarone Glucuronide (M19) + H2O → Carboxylamiodarone (M12) + D-glucuronate + H+  (cytosol)
   Genes: 869674.3.2890_56.peg

43. Amiodarone Glucuronide (M16) beta-glucuronidase
   Amiodarone Glucuronide (M16) + H2O → Amiodarone + D-glucuronate + H+  (cytosol)
   Genes: 869674.3.2890_56.peg

44. Amantadine M6 Glucuronide beta-glucuronidase
   Amantadine M6 Glucuronide + H2O → Oxidation Product Of M3 M6 + D-glucuronate  (cytosol)
   Genes: 869674.3.2890_56.peg

45. 4-Aminobenzoylglycine Glucuronide beta-glucuronidase
   4-Aminobenzoylglycine Glucuronide + H2O → 4-Aminobenzoylglycine + D-glucuronate  (cytosol)
   Genes: 869674.3.2890_56.peg

46. atorvastatin-acyl-glucuronide / G2 beta-glucuronidase
   atorvastatin-acyl-glucuronide / G2 → atorvastatin-lactone + D-glucuronate  (cytosol)
   Genes: 869674.3.2890_56.peg

47. atorvastatin-ether-glucuronide -G1 beta-glucuronidase
   atorvastatin-ether-glucuronide -G1 + 2 H2O → atorvastatin-acid + 2 D-glucuronate  (cytosol)
   Genes: 869674.3.2890_56.peg

48. atorvastatin-lactone-ether-glucuronide / G3 beta-glucuronidase
   atorvastatin-lactone-ether-glucuronide / G3 + H2O → atorvastatin-lactone + D-glucuronate  (cytosol)
   Genes: 869674.3.2890_56.peg

49. Bis-(P-Hydroxy-Phenyl)-Pyridyl-2-Methane Glucuronide beta-glucuronidase
   Bis-(P-Hydroxy-Phenyl)-Pyridyl-2-Methane Glucuronide + H2O → (Bis-(P-Hydroxyphenyl)-Pyridyl-2-Methane + D-glucuronate + H+  (cytosol)
   Genes: 869674.3.2890_56.peg

50. BILR M10 beta-glucuronidase
   BILR M10 + H2O → BILR 355 + D-glucuronate + H+  (cytosol)
   Genes: 869674.3.2890_56.peg

51. BILR M12 beta-glucuronidase
   BILR M12 + H2O → BILR M7 + D-glucuronate + H+  (cytosol)
   Genes: 869674.3.2890_56.peg

52. BILR M15 beta-glucuronidase
   BILR M15 + H2O → BILR M14 + D-glucuronate + H+  (cytosol)
   Genes: 869674.3.2890_56.peg

53. BILR M16 beta-glucuronidase
   BILR M16 + H2O → BILR 355 + D-glucuronate + H+  (cytosol)
   Genes: 869674.3.2890_56.peg

54. Bosentan Glucuronide beta-glucuronidase
   Bosentan Glucuronide + H2O → Bosentan + D-glucuronate + H+  (cytosol)
   Genes: 869674.3.2890_56.peg

55. Benzoic Acid Glucuronide beta-glucuronidase
   Benzoic Acid Glucuronide + H2O → benzoate + D-glucuronate + H+  (cytosol)
   Genes: 869674.3.2890_56.peg

56. Chloramphenicol Microbiota nitroreduction, periplasmatic
   Chloramphenicol [periplasm] + H+ [cytosol] + NADPH [cytosol] ⇌ H2O [cytosol] + NADP+ [cytosol] + Nitrosochloramphenicol [periplasm]

57. S-carboxy ibuprofen beta-glucuronidase
   S-carboxy ibuprofen glucuronide + H2O → S-carboxy ibuprofen + D-glucuronate + H+  (cytosol)
   Genes: 869674.3.2890_56.peg

58. Carbamazepine Glucuronide beta-glucuronidase
   Carbamazepine Glucuronide + H2O → Carbamazepine + D-glucuronate  (cytosol)
   Genes: 869674.3.2890_56.peg

59. Cytochrome Cbb3 oxidase (Ubiquinol), periplasmatic
   4 H+ [cytosol] + 0.5 O2 [cytosol] + Ubiquinol-8 [cytosol] → H2O [cytosol] + 4 H+ [periplasm] + Ubiquinone-8 [cytosol]

60. CD6168 Glucuronide beta-glucuronidase
   CD6168 Glucuronide + H2O → CD6168 + D-glucuronate + 2 H+  (cytosol)
   Genes: 869674.3.2890_56.peg

61. Chloramphenicol 3-Glucuronide beta-glucuronidase
   Chloramphenicol 3-Glucuronide + H2O → Chloramphenicol + D-glucuronate  (cytosol)
   Genes: 869674.3.2890_56.peg

62. Carboxycelecoxib Glucuronide beta-glucuronidase
   Carboxycelecoxib Glucuronide + H2O → Carboxycelecoxib + D-glucuronate + H+  (cytosol)
   Genes: 869674.3.2890_56.peg

63. Celecoxib Glucuronide beta-glucuronidase
   Celecoxib Glucuronide + H2O → Celecoxib + D-glucuronate  (cytosol)
   Genes: 869674.3.2890_56.peg

64. Clopidogrel Acyl-Beta-D-Glucuronide beta-glucuronidase
   Clopidogrel Acyl-Beta-D-Glucuronide + H2O → Clopidogrel Carboxylic Acid + D-glucuronate  (cytosol)
   Genes: 869674.3.2890_56.peg

65. cerivastatin-M1-glucuronide beta-glucuronidase
   cerivastatin-M1-glucuronide + H2O → cerivastatin-M1 + D-glucuronate  (cytosol)
   Genes: 869674.3.2890_56.peg

66. cerivastatin-M23-glucuronide beta-glucuronidase
   cerivastatin-M23-glucuronide + H2O → cerivastatin-M23 + D-glucuronate  (cytosol)
   Genes: 869674.3.2890_56.peg

67. Clonazepam Microbiota nitroreduction, periplasmatic
   Clonazepam [periplasm] + 3 H+ [cytosol] + 3 NADPH [cytosol] ⇌ 7-Aminoclonazepam [periplasm] + 2 H2O [cytosol] + 3 NADP+ [cytosol]

68. Deaminated Amiodarone Glucuronide (M14) beta-glucuronidase
   Deaminated Amiodarone Glucuronide (M14) + H2O → Deaminated Amiodarone (M5) + D-glucuronate  (cytosol)
   Genes: 869674.3.2890_56.peg

69. Diclofenac Acyl Glucuronide beta-glucuronidase
   Diclofenac Acyl Glucuronide + H2O → Diclofenac + D-glucuronate + H+  (cytosol)
   Genes: 869674.3.2890_56.peg

70. Di-N-Desethylamiodarone Glucuronide Conjugate (DDEA_Glc) beta-glucuronidase
   Di-N-Desethylamiodarone Glucuronide Conjugate (DDEA_Glc) + H2O → Di-N-Desethylamiodarone (DDEA) + D-glucuronate  (cytosol)
   Genes: 869674.3.2890_56.peg

71. Desmethylastemozole Glucuronide beta-glucuronidase
   Desmethylastemozole Glucuronide + H2O → Desmethylastemizole + D-glucuronate  (cytosol)
   Genes: 869674.3.2890_56.peg

72. Digoxin 16-Glucuronide beta-glucuronidase
   Digoxin 16-Glucuronide + H2O → Digoxin + D-glucuronate + H+  (cytosol)
   Genes: 869674.3.2890_56.peg

73. Deleobuvir Glucuronide beta-glucuronidase
   Deleobuvir Glucuronide + H2O → Deleobuvir + D-glucuronate + 2 H+  (cytosol)
   Genes: 869674.3.2890_56.peg

74. Donepezil Metabolite M11 beta-glucuronidase
   Donepezil Metabolite M11 + H2O → 6-O-Desmethyldonepezil + D-glucuronate  (cytosol)
   Genes: 869674.3.2890_56.peg

75. Donepezil Metabolite M12 beta-glucuronidase
   Donepezil Metabolite M12 + H2O → 5-O-Desmethyl Donepezil + D-glucuronate  (cytosol)
   Genes: 869674.3.2890_56.peg

76. Donepezil Metabolite M13 beta-glucuronidase
   Donepezil Metabolite M13 + H2O → Donepezil Metabolite M9 + D-glucuronate  (cytosol)
   Genes: 869674.3.2890_56.peg

77. Donepezil Metabolite M14 beta-glucuronidase
   Donepezil Metabolite M14 + H2O → Donepezil Metabolite M9 + D-glucuronate  (cytosol)
   Genes: 869674.3.2890_56.peg

78. Etravarine Dihydroxylated Glucuronide beta-glucuronidase
   Etravarine Dihydroxylated Glucuronide + H2O → Etravarine Dihydroxylated (M4, M5, M6) + D-glucuronate + H+  (cytosol)
   Genes: 869674.3.2890_56.peg

79. Dihydroxyvoriconazole Glucuronide beta-glucuronidase
   Dihydroxyvoriconazole Glucuronide + H2O → Dihydroxyvoriconazole + D-glucuronate + H+  (cytosol)
   Genes: 869674.3.2890_56.peg

80. Dextrorphan O-Glucuronide beta-glucuronidase
   Dextrorphan O-Glucuronide + H2O → Dextrorphan + D-glucuronate + H+  (cytosol)
   Genes: 869674.3.2890_56.peg

81. Efavirenz Glucuronide beta-glucuronidase
   Efavirenz Glucuronide + H2O → Efavirenz + D-glucuronate + H+  (cytosol)
   Genes: 869674.3.2890_56.peg

82. Eltrombopag Glucuronide (M2) beta-glucuronidase
   Eltrombopag Glucuronide (M2) + H2O → Eltrombopag + D-glucuronate + H+  (cytosol)
   Genes: 869674.3.2890_56.peg

83. Eltrombopag M4 (Glucuronide Conjugate) beta-glucuronidase
   Eltrombopag M4 (Glucuronide Conjugate) + H2O → D-glucuronate + H+ + Sb_Y (Intermediate Of M4)  (cytosol)
   Genes: 869674.3.2890_56.peg

84. Estradiol-17-glucuronide beta-glucuronidase
   17beta-estradiol 3-glucosiduronic acid + H2O → Estradiol c + D-glucuronate + H+  (cytosol)
   Genes: 869674.3.2890_56.peg

85. Estriol-16-glucuronide beta-glucuronidase
   16-Glucuronide-estriol + H2O → Estriol c + D-glucuronate + H+  (cytosol)
   Genes: 869674.3.2890_56.peg

86. Estrone-3-glucuronide beta-glucuronidase
   estrone 3-glucosiduronic acid + H2O → Estrone cytosol + D-glucuronate + H+  (cytosol)
   Genes: 869674.3.2890_56.peg

87. Ezetimibe Glucuronide beta-glucuronidase
   Ezetimibe Glucuronide + H2O → Ezetimibe + D-glucuronate  (cytosol)
   Genes: 869674.3.2890_56.peg

88. Cytosine Deaminase (5-Fluorocytosine)
   5-Fluorocytosine + H2O + H+ → 5-Fluorouracil + Ammonium  (cytosol)
   Genes: 869674.3.1576.peg

89. Cytosine Deaminase (5-Fluorocytosine), periplasmatic
   5-Fluorocytosine + H2O + H+ → 5-Fluorouracil + Ammonium  (periplasm)

90. fluvstatin-glucuronide beta-glucuronidase
   fluvstatin-glucuronide + H2O → fluvastatin + D-glucuronate  (cytosol)
   Genes: 869674.3.2890_56.peg

91. des-isopropyl-dihydro-fluvastatin-tetranor-glucuronide beta-glucuronidase
   des-isopropyl-dihydro-fluvastatin-tetranor-glucuronide + H2O → des-isopropyl-dihydro-fluvastatin-tetranor + D-glucuronate  (cytosol)
   Genes: 869674.3.2890_56.peg

92. Galantamine Glucuronide beta-glucuronidase
   Galantamine Glucuronide + H2O → D-glucuronate + Galantamine  (cytosol)
   Genes: 869674.3.2890_56.peg

93. Gemfibrozil 1-O-Beta-Glucuronide beta-glucuronidase
   Gemfibrozil 1-O-Beta-Glucuronide + H2O → D-glucuronate + Gemfibrozil + H+  (cytosol)
   Genes: 869674.3.2890_56.peg

94. M3 Glucuronide beta-glucuronidase
   M3 Glucuronide + H2O → D-glucuronate + Gemfibrozil M3 (Benzoic Acid Metabolite) + H+  (cytosol)
   Genes: 869674.3.2890_56.peg

95. M2 Glucuronide beta-glucuronidase
   M2 Glucuronide + H2O → D-glucuronate + Gemfibrozil M2 (Benzyl Alcohol Metabolite) + H+  (cytosol)
   Genes: 869674.3.2890_56.peg

96. M1 Glucuronide beta-glucuronidase
   M1 Glucuronide + H2O → D-glucuronate + Gemfibrozil M1 (4-Ring Hydroxylated Metabolite) + H+  (cytosol)
   Genes: 869674.3.2890_56.peg

97. glucuronide-thiomethyl-acetaminophen conjugate beta-glucuronidase
   glucuronide-thiomethyl-acetaminophen conjugate + H2O → D-glucuronate + thiomethyl-conjugate-acetaminophen  (cytosol)
   Genes: 869674.3.2890_56.peg

98. H+/K+ Gastric/Non-Gastric P-ATPase And ABC ATPase, periplasmatic, EC 3.6.3.10, 3.6.3.12
   ATP [cytosol] + H2O [cytosol] + potassium [periplasm] → ADP [cytosol] + H+ [periplasm] + potassium [cytosol] + phosphate [cytosol]

99. Hesperetin 3 7-Diglucuronide beta-glucuronidase
   H2O + Hesperetin 3,7-Diglucuronide → D-glucuronate + Hesperetin 7-O-Glucuronide (Aglycone Of Hesperidin)  (cytosol)
   Genes: 869674.3.2890_56.peg

100. Hesperetin 7-O-Glucuronide (Aglycone Of Hesperidin) beta-glucuronidase
   H2O + Hesperetin 7-O-Glucuronide (Aglycone Of Hesperidin) → D-glucuronate + Hesperetin  (cytosol)
   Genes: 869674.3.2890_56.peg

101. Hesperetin 3 7-Diglucuronide beta-glucuronidase
   H2O + Hesperetin 3,7-Diglucuronide → D-glucuronate + Hesperetin 3-O-Glucuronide (Aglycone Of Hesperidin)  (cytosol)
   Genes: 869674.3.2890_56.peg

102. Hesperetin 3-O-Glucuronide (Aglycone Of Hesperidin) beta-glucuronidase
   H2O + Hesperetin 3-O-Glucuronide (Aglycone Of Hesperidin) → D-glucuronate + Hesperetin  (cytosol)
   Genes: 869674.3.2890_56.peg

103. Hesperetin 3-O-Glucuronide 7-Sulfate beta-glucuronidase
   H2O + Hesperetin 3-O-Glucuronide 7-Sulfate → D-glucuronate + H+ + Hesperetin 7-O-Sulfate  (cytosol)
   Genes: 869674.3.2890_56.peg

104. Hesperetin 7-O-Glucuronide 3-Sulfate beta-glucuronidase
   H2O + Hesperetin 7-O-Glucuronide 3-Sulfate → D-glucuronate + H+ + Hesperetin 3-O-Sulfate  (cytosol)
   Genes: 869674.3.2890_56.peg

105. ibuprofen acyl glucuronide beta-glucuronidase
   H2O + ibuprofen acyl glucuronide → D-glucuronate + H+ + ibuprofen-S  (cytosol)
   Genes: 869674.3.2890_56.peg

106. Indomethacin Glucuronide beta-glucuronidase
   H2O + Indomethacin Glucuronide → D-glucuronate + H+ + Indomethacin  (cytosol)
   Genes: 869674.3.2890_56.peg

107. Indanyl Glucuronide M1 beta-glucuronidase
   H2O + Indanyl Glucuronide M1 → D-glucuronate + H+ + Indinavir  (cytosol)
   Genes: 869674.3.2890_56.peg

108. 5-aminosalicylic acid acetylation
   Acetyl-CoA + Isoniazid ⇌ N-Acetylisoniazid + CoA  (cytosol)
   Genes: 869674.3.2695_48.peg

109. Isosorbide 5-Mononitrate 2-Beta-D-Glucuronide beta-glucuronidase
   H2O + Isosorbide 5-Mononitrate 2-Beta-D-Glucuronide → D-glucuronate + Isosorbide 5-Mononitrate  (cytosol)
   Genes: 869674.3.2890_56.peg

110. Ketoprofen Glucuronide beta-glucuronidase
   H2O + Ketoprofen Glucuronide → D-glucuronate + H+ + Ketoprofen (2-(3-Benzoylphenyl)Propionic Acid)  (cytosol)
   Genes: 869674.3.2890_56.peg

111. Losartan-N1-glucuronide beta-glucuronidase
   H2O + Losartan-N1-glucuronide → D-glucuronate + H+ + Losartan  (cytosol)
   Genes: 869674.3.2890_56.peg

112. Losartan-M4 (glucuronide derivative) beta-glucuronidase
   H2O + Losartan-M4 (glucuronide derivative) → D-glucuronate + H+ + Losartan-E3174/ losartan-M6  (cytosol)
   Genes: 869674.3.2890_56.peg

113. Losartan-N2-glucuronide / Losartan-M7 beta-glucuronidase
   H2O + Losartan-N2-glucuronide / Losartan-M7 → D-glucuronate + H+ + Losartan  (cytosol)
   Genes: 869674.3.2890_56.peg

114. Midazolam-glucuronide beta-glucuronidase
   H2O + Midazolam-Glucuronide → D-glucuronate + H+ + Midazolam  (cytosol)
   Genes: 869674.3.2890_56.peg

115. Midazolam Glucuronide beta-glucuronidase
   H2O + Midazolam Glucuronide → D-glucuronate + Midazolam  (cytosol)
   Genes: 869674.3.2890_56.peg

116. Misonidazole Glucuronide beta-glucuronidase
   H2O + Misonidazole Glucuronide → D-glucuronate + Misonidazole  (cytosol)
   Genes: 869674.3.2890_56.peg

117. Morphine 3-Glucuronide beta-glucuronidase
   H2O + Morphine 3-Glucuronide → D-glucuronate + H+ + Morphine  (cytosol)
   Genes: 869674.3.2890_56.peg

118. Morphine 6-Glucuronide beta-glucuronidase
   H2O + Morphine 6-Glucuronide → D-glucuronate + H+ + Morphine  (cytosol)
   Genes: 869674.3.2890_56.peg

119. Metronidazole Beta-D-Glucuronide beta-glucuronidase
   H2O + Metronidazole Beta-D-Glucuronide → D-glucuronate + Metronidazole  (cytosol)
   Genes: 869674.3.2890_56.peg

120. Nisoldipine (M5) Glucuronide beta-glucuronidase
   H2O + Nisoldipine (M5) Glucuronide → D-glucuronate + H+ + Nisoldipine (M5)  (cytosol)
   Genes: 869674.3.2890_56.peg

121. Norverapamil Glucuronide beta-glucuronidase
   H2O + H+ + Norverapamil Glucuronide → D-glucuronate + Norverapamil  (cytosol)
   Genes: 869674.3.2890_56.peg

122. beta-glucuronidase reaction product export Norverapamil, periplasmatic
   Norverapamil [cytosol] → Norverapamil [periplasm]

123. Nitrazepam Microbiota nitroreduction, periplasmatic
   3 H+ [periplasm] + 3 NADPH [cytosol] + Nitrazepam, Benzalin, Neozepam [periplasm] ⇌ 7-Amino Nitrozepam [periplasm] + 2 H2O [periplasm] + 3 NADP+ [cytosol]

124. N-Hydroxylated Phenacetin Glucuronide beta-glucuronidase
   N-Hydroxylated Phenacetin Glucuronide + H2O → N-Hydroxylated Phenacetin + D-glucuronate  (cytosol)
   Genes: 869674.3.2890_56.peg

125. O-Desmethylepigalantamine Glucuronide beta-glucuronidase
   H2O + O-Desmethylepigalantamine Glucuronide → D-glucuronate + O-Desmethylepigalantamine  (cytosol)
   Genes: 869674.3.2890_56.peg

126. O-Desmethylgalantamine Glucuronide beta-glucuronidase
   H2O + O-Desmethylgalantamine Glucuronide → D-glucuronate + O-Desmethylgalantamine  (cytosol)
   Genes: 869674.3.2890_56.peg

127. Etravarine Monohydroxylated Glucuronide (M7) beta-glucuronidase
   H2O + Etravarine Monohydroxylated Glucuronide (M7) → D-glucuronate + H+ + Etravarine Monohydroxylated (M1, M2, M3)  (cytosol)
   Genes: 869674.3.2890_56.peg

128. Phenobarbital O-Glucuronide beta-glucuronidase
   H2O + Phenobarbital O-Glucuronide → D-glucuronate + P-Hydroxyphenobarbital  (cytosol)
   Genes: 869674.3.2890_56.peg

129. 3-(3-Hydroxyphenyl)Propionate Glucuronide beta-glucuronidase
   H2O + 3-(3-Hydroxyphenyl)Propionate Glucuronide → D-glucuronate + p-hydroxyphenylpropionic acid  (cytosol)
   Genes: 869674.3.2890_56.peg

130. Phenacetin Glucuronide beta-glucuronidase
   H2O + Phenacetin Glucuronide → N-Hydroxylated Phenacetin + D-glucuronate  (cytosol)
   Genes: 869674.3.2890_56.peg

131. Probenecid Acyl Beta-D-Glucuronide beta-glucuronidase
   H2O + Probenecid Acyl Beta-D-Glucuronide → D-glucuronate + H+ + Probenecid  (cytosol)
   Genes: 869674.3.2890_56.peg

132. Prontosil Glucuronide beta-glucuronidase
   H2O + Prontosil Glucuronide → D-glucuronate + Prontosil  (cytosol)
   Genes: 869674.3.2890_56.peg

133. Propranolol Glucuronide beta-glucuronidase
   H2O + Propranolol Glucuronide → D-glucuronate + Propranolol  (cytosol)
   Genes: 869674.3.2890_56.peg

134. Paroxetine Mii Glucuronide beta-glucuronidase
   H2O + Paroxetine Mii Glucuronide → D-glucuronate + H+ + Paroxetine Mii  (cytosol)
   Genes: 869674.3.2890_56.peg

135. Paroxetine Mi Glucuronide beta-glucuronidase
   H2O + Paroxetine Mi Glucuronide → D-glucuronate + H+ + Paroxetine Mi  (cytosol)
   Genes: 869674.3.2890_56.peg

136. pitavastatin-glucuronide beta-glucuronidase
   2 H2O + pitavastatin-glucuronide → 2 D-glucuronate + 2 H+ + pitavastatin  (cytosol)
   Genes: 869674.3.2890_56.peg

137. pravastatin glucuronide beta-glucuronidase
   H2O + pravastatin glucuronide → D-glucuronate + pravastatin  (cytosol)
   Genes: 869674.3.2890_56.peg

138. Lactam N-Glucuronide Of R406 beta-glucuronidase
   H2O + Lactam N-Glucuronide Of R406 → D-glucuronate + H+ + R406  (cytosol)
   Genes: 869674.3.2890_56.peg

139. Glucuronide R529 beta-glucuronidase
   H2O + Glucuronide R529 → D-glucuronate + H+ + R529  (cytosol)
   Genes: 869674.3.2890_56.peg

140. Regorafenib-glucuronide beta-glucuronidase
   H2O + regorafenib-N-ß-glucuronide → D-glucuronate + H+ + Regorafenib  (cytosol)
   Genes: 869674.3.2890_56.peg

141. Repaglinide Acyl-Beta-D-Glucuronide beta-glucuronidase
   H2O + Repaglinide Acyl-Beta-D-Glucuronide → D-glucuronate + H+ + Repaglinide  (cytosol)
   Genes: 869674.3.2890_56.peg

142. SKF 104557 Carbamyl Glucuronide beta-glucuronidase
   H2O + SKF 104557 Carbamyl Glucuronide → CO2 + D-glucuronate + H+ + SKF 104557 (N-Despropyl Ropinirole)  (cytosol)
   Genes: 869674.3.2890_56.peg

143. SKF 96990 Glucuronide beta-glucuronidase
   H2O + SKF 96990 Glucuronide → D-glucuronate + SKF 96990  (cytosol)
   Genes: 869674.3.2890_56.peg

144. SKF 89124 Glucuronide beta-glucuronidase
   H2O + SKF 89124 Glucuronide → D-glucuronate + Hydroxy Ropinirole  (cytosol)
   Genes: 869674.3.2890_56.peg

145. rosuvastatin-glucuronide beta-glucuronidase
   2 H2O + rosuvastatin-glucuronide → 2 D-glucuronate + 2 H+ + rosuvastatin  (cytosol)
   Genes: 869674.3.2890_56.peg

146. R-6-Hydroxywarfarin Glucuronate beta-glucuronidase
   R-6-Hydroxywarfarin Glucuronate + H2O → R-6-Hydroxywarfarin + D-glucuronate + 2 H+  (cytosol)
   Genes: 869674.3.2890_56.peg

147. R-7-Hydroxy Warfarin Glucuronate beta-glucuronidase
   R-7-Hydroxy Warfarin Glucuronate + H2O → R-7-Hydroxywarfarin + D-glucuronate + 2 H+  (cytosol)
   Genes: 869674.3.2890_56.peg

148. R-8-Hydroxywarfarin Glucuronate beta-glucuronidase
   R-8-Hydroxywarfarin Glucuronate + H2O → R-8-Hydroxywarfarin + D-glucuronate + 2 H+  (cytosol)
   Genes: 869674.3.2890_56.peg

149. SCH 488128 beta-glucuronidase
   H2O + SCH 488128 → Ezetimibe + D-glucuronate  (cytosol)
   Genes: 869674.3.2890_56.peg

150. SCH 57871 Glucuronide beta-glucuronidase
   H2O + SCH 57871 Glucuronide → D-glucuronate + SCH 57871  (cytosol)
   Genes: 869674.3.2890_56.peg

151. Selenate reductase (2-demethylmenaquinone), periplasmatic
   2-Demethylmenaquinol 8 [cytosol] + selenate [periplasm] → 2-Demethylmenaquinone 8 [cytosol] + H2O [periplasm] + selenite [periplasm]

152. Selenate reductase (Menaquinol), periplasmatic
   Menaquinol 8 [cytosol] + selenate [periplasm] → H2O [periplasm] + Menaquinone 8 [cytosol] + selenite [periplasm]

153. Nw 1689 Acyl Glucuronide beta-glucuronidase
   H2O + Nw 1689 Acyl Glucuronide → D-glucuronate + H+ + Nw 1689 (N-Dealkylated Safinamide)  (cytosol)
   Genes: 869674.3.2890_56.peg

154. Sulfathiazole Glucuronide beta-glucuronidase
   H2O + Sulfathiazole Glucuronide → D-glucuronate + Sulfathiazole  (cytosol)
   Genes: 869674.3.2890_56.peg

155. simvastatin-acyl-glucuronide beta-glucuronidase
   H2O + simvastatin-acyl-glucuronide → D-glucuronate + H+ + simvastatin dihydroxy acid form  (cytosol)
   Genes: 869674.3.2890_56.peg

156. 2-Sulfamoylacetylphenol Glucuronide beta-glucuronidase
   H2O + 2-Sulfamoylacetylphenol Glucuronide → D-glucuronate + H+ + 2-Sulfamoylacetylphenol  (cytosol)
   Genes: 869674.3.2890_56.peg

157. SN38 glucuronide beta-glucuronidase
   H2O + SN38 glucuronide → D-glucuronate + H+ + SN-38  (cytosol)
   Genes: 869674.3.2890_56.peg

158. Sulfinpyrazone Glucuronide beta-glucuronidase
   H2O + Sulfinpyrazone Glucuronide → D-glucuronate + Sulfinpyrazone  (cytosol)
   Genes: 869674.3.2890_56.peg

159. Sulfinpyrazone Sulfone Glucuronide beta-glucuronidase
   H2O + Sulfinpyrazone Sulfone Glucuronide → D-glucuronate + Sulfinpyrazone Sulfone  (cytosol)
   Genes: 869674.3.2890_56.peg

160. Sitagliptin M3 (Ether Glucuronide Conjugate Of A Hydroxylated Derivative) beta-glucuronidase
   H2O + Sitagliptin M3 (Ether Glucuronide Conjugate Of A Hydroxylated Derivative) → D-glucuronate + Sitagliptin  (cytosol)
   Genes: 869674.3.2890_56.peg

161. Sitagliptin M4 (N-Carbomyl Glucuronide Conjugate) beta-glucuronidase
   H2O + H+ + Sitagliptin M4 (N-Carbomyl Glucuronide Conjugate) → CO2 + D-glucuronate + Sitagliptin  (cytosol)
   Genes: 869674.3.2890_56.peg

162. S-4-Hydroxywarfarin Glucuronate beta-glucuronidase
   S-4-Hydroxywarfarin Glucuronate + H2O → S-4-Hydroxywarfarin + D-glucuronate + 2 H+  (cytosol)
   Genes: 869674.3.2890_56.peg

163. S-6-Hydroxywarfarin Glucuronate beta-glucuronidase
   S-6-Hydroxywarfarin Glucuronate + H2O → S-6-Hydroxywarfarin + D-glucuronate + 2 H+  (cytosol)
   Genes: 869674.3.2890_56.peg

164. N-(2-Methyl-3-Chlorophenyl)-Anthranilic Acid beta-glucuronidase
   H2O + N-(2-Methyl-3-Chlorophenyl)-Anthranilic Acid → D-glucuronate + H+ + Tolfenamic Acid  (cytosol)
   Genes: 869674.3.2890_56.peg

165. Troglitazone Glucuronide beta-glucuronidase
   H2O + Troglitazone Glucuronide → D-glucuronate + Troglitazone  (cytosol)
   Genes: 869674.3.2890_56.peg

166. NAD(P) transhydrogenase, periplasmatic, EC 1.6.1.1
   2 H+ [periplasm] + NADH [cytosol] + NADP+ [cytosol] → 2 H+ [cytosol] + NAD+ [cytosol] + NADPH [cytosol]

167. N-(2-Hydroxymethyl-3-Chlorophenyl)-Anthranilic Acid beta-glucuronidase
   H2O + N-(2-Hydroxymethyl-3-Chlorophenyl)-Anthranilic Acid → D-glucuronate + H+ + Tolfenamic Acid 2  (cytosol)
   Genes: 869674.3.2890_56.peg

168. N-(2-Hydroxymethyl-3-Chloro-4-Hydroxyphenyl)-Anthranilic Acid beta-glucuronidase
   H2O + N-(2-Hydroxymethyl-3-Chloro-4-Hydroxyphenyl)-Anthranilic Acid → D-glucuronate + H+ + Tolfenamic Acid 2A  (cytosol)
   Genes: 869674.3.2890_56.peg

169. N-(2-Formyl-3-Chlorophenyl) Anthranilic Acid beta-glucuronidase
   H2O + N-(2-Formyl-3-Chlorophenyl) Anthranilic Acid → D-glucuronate + H+ + Tolfenamic Acid 3  (cytosol)
   Genes: 869674.3.2890_56.peg

170. Tolfenamic Acid M4A beta-glucuronidase
   H2O + Tolfenamic Acid M4A → D-glucuronate + H+ + Tolfenamic Acid 1A  (cytosol)
   Genes: 869674.3.2890_56.peg

171. N-(2-Methyl-3- Chloro-4-Hydroxyphenyl)-Anthranilic Acid beta-glucuronidase
   H2O + N-(2-Methyl-3- Chloro-4-Hydroxyphenyl)-Anthranilic Acid → D-glucuronate + H+ + Tolfenamic Acid 1A  (cytosol)
   Genes: 869674.3.2890_56.peg

172. Tolfenamic Acid M5A beta-glucuronidase
   H2O + Tolfenamic Acid M5A → D-glucuronate + Tolfenamic Acid 1B  (cytosol)
   Genes: 869674.3.2890_56.peg

173. Tolfenamic Acid M5B beta-glucuronidase
   H2O + Tolfenamic Acid M5B → D-glucuronate + N-(2-Methyl-3-Chloro-5-Hydroxyphenyl)-Anthranilic Acid  (cytosol)
   Genes: 869674.3.2890_56.peg

174. N-(2-Methyl-3-Chloro-5-Hydroxyphenyl)-Anthranilic Acid beta-glucuronidase
   H2O + N-(2-Methyl-3-Chloro-5-Hydroxyphenyl)-Anthranilic Acid → D-glucuronate + H+ + Tolfenamic Acid 1B  (cytosol)
   Genes: 869674.3.2890_56.peg

175. N-(2-Carboxy-3-Chlorophenyl)-Anthranilic Acid beta-glucuronidase
   H2O + N-(2-Carboxy-3-Chlorophenyl)-Anthranilic Acid → D-glucuronate + H+ + Tolfenamic Acid 4  (cytosol)
   Genes: 869674.3.2890_56.peg

176. N-(2-Methyl-3-Chloro-4-Metoxyphenyl)-Anthranilic Acid beta-glucuronidase
   H2O + N-(2-Methyl-3-Chloro-4-Metoxyphenyl)-Anthranilic Acid → D-glucuronate + H+ + Tolfenamic Acid 1X  (cytosol)
   Genes: 869674.3.2890_56.peg

177. Telmisartan Glucuronide beta-glucuronidase
   H2O + Telmisartan Glucuronide → D-glucuronate + H+ + Telmisartan  (cytosol)
   Genes: 869674.3.2890_56.peg

178. Tolcapone N-Acetyl Amino Glucuronide beta-glucuronidase
   H2O + Tolcapone N-Acetyl Amino Glucuronide → D-glucuronate + Tolcapone N-Acetyl Amino Metabolite  (cytosol)
   Genes: 869674.3.2890_56.peg

179. Tolcapone Amine Glucuronide beta-glucuronidase
   H2O + Tolcapone Amine Glucuronide → D-glucuronate + Tolcapone Amine Derivative  (cytosol)
   Genes: 869674.3.2890_56.peg

180. Tolcapone 3-Beta-D-Glucuronide beta-glucuronidase
   H2O + Tolcapone 3-Beta-D-Glucuronide → D-glucuronate + Tolcapone  (cytosol)
   Genes: 869674.3.2890_56.peg

181. Tempol 1-O-Glucuronide And 4-O-Glucoside beta-glucuronidase
   H2O + Tempol 1-O-Glucuronide And 4-O-Glucoside → D-glucuronate + H+ + Tempol 4-O-Glucoside  (cytosol)
   Genes: 869674.3.2890_56.peg

182. Tempol 4-O-Glucuronide beta-glucuronidase
   H2O + Tempol 4-O-Glucuronide → D-glucuronate + H+ + Tempol Hydroxylamine  (cytosol)
   Genes: 869674.3.2890_56.peg

183. thiomethyl-sulphoxide-acetaminophen-glucuronide beta-glucuronidase
   H2O + thiomethyl-sulphoxide-acetaminophen-glucuronide → D-glucuronate + thiomethyl-sulphoxide-conjugate-acetaminophen  (cytosol)
   Genes: 869674.3.2890_56.peg

184. Eltrombopag M3 (Glucuronide Conjugate) beta-glucuronidase
   2 S-Adenosyl-L-homocysteine + Eltrombopag M3 (Glucuronide Conjugate) + 4 H+ + 2 NADH → 2 S-Adenosyl-L-methionine + D-glucuronate + 2 NAD+ + Sb-611855 (Intermediate Of M3)  (cytosol)
   Genes: 869674.3.2890_56.peg

185. glucuronide-conjugate of 3-methoxy-acetaminophen beta-glucuronidase
   S-Adenosyl-L-methionine + glucuronide-conjugate of 3-methoxy-acetaminophen + H2O → 3-methoxy-acetaminophen + S-Adenosyl-L-homocysteine + D-glucuronate + H+  (cytosol)
   Genes: 869674.3.2890_56.peg

Genes: 869674.3.2890_56.peg, 869674.3.3434_36.peg, 869674.3.2695_48.peg, 869674.3.1576.peg

Subsystem: Drug metabolism